One subsystem of AGORA2 Bacteroides nordii CL02T12C05, a genome-scale metabolic model of Bacteroides nordii CL02T12C05, version 2.01: 21 reactions and 23 genes.

reaction | equation | compartment | EC | gene rule | PMID
1-Pyrroline-4-hydroxy-2-carboxylate aminohydrolase (decyclizing) | 1-Pyrroline-4-hydroxy-2-carboxylate + H2O + H+ ⇌ 2,5-Dioxopentanoate + Ammonium | cytosol | 3.5.4.22 | g.28918.CDS.740 | -
N-acetylornithine carbamoyltransferase | N(2)-acetyl-L-ornithine + Carbamoyl phosphate → N-Acetyl-L-citrulline + phosphate | cytosol | 2.1.3.9 | 997884.3.peg.761 | -
acetylornithine transaminase | N(2)-acetyl-L-ornithine + 2-Oxoglutarate ⇌ 2-acetamido-5-oxopentanoate + L-glutamate | cytosol | 2.6.1.11 | 997884.3.808_7.peg | -
glutamate 5-kinase | ATP + L-glutamate → ADP + L-Glutamate 5-phosphate | cytosol | 2.7.2.11 | 997884.3.763.peg | -
Glutamate-5-semialdehyde dehydrogenase, reversible | L-Glutamate 5-phosphate + H+ + NADPH ⇌ L-Glutamate 5-semialdehyde + NADP+ + phosphate | cytosol | 1.2.1.41 | 997884.3.762.peg | -
ornithine transacetylase | N(2)-acetyl-L-ornithine + L-glutamate ⇌ N-acetyl-L-glutamate(2-) + Ornithine | cytosol | 2.3.1.35 | 997884.3.621_17.peg | -
acetylglutamate kinase | N-acetyl-L-glutamate(2-) + ATP → N-acetyl-L-gamma-glutamyl phosphate(3-) + ADP | cytosol | 2.7.2.8 | 997884.3.peg.519 | -
putative succinylornthine synthesis (hypothetical reaction) | Ornithine + Succinate → H2O + N2-Succinyl-L-ornithine | cytosol | - | - | -
arginine decarboxylase | L-arginine + H+ → agmatinium(2+) + CO2 | cytosol | 4.1.1.19 | g.28918.CDS.179 or g.28918.CDS.3861 | -
Agmantine deiminase | agmatinium(2+) + H2O → N-Carbamoylputrescine + Ammonium | cytosol | 3.5.3.12 | g.28918.CDS.2722 | -
L-Erythro-4-Hydroxyglutamate:2-Oxoglutarate Aminotransferase | 2-Oxoglutarate + erythro-4-hydroxy-L-glutamate(1-) → 4-hydroxy-2-oxoglutarate(2-) + L-glutamate | cytosol | 2.6.1.1 | g.28918.CDS.226 or g.28918.CDS.3357 or g.28918.CDS.1379 or g.28918.CDS.2655 or g.28918.CDS.3775 or g.28918.CDS.2740 | -
2-dehydro-3-deoxy-phosphogluconate aldolase | 4-hydroxy-2-oxoglutarate(2-) ⇌ glyoxylate + Pyruvate | cytosol | 4.1.2.14 | (g.28918.CDS.2051 and g.28918.CDS.2051) or g.28918.CDS.2051 | -
gamma-glutamyl-gamma aminobutyric acid dehydrogenase | gamma-glutamyl-gamma-butyraldehyde + H2O + NADP+ ⇌ gamma-glutamyl-gamma aminobutyric acid + 2 H+ + NADPH | cytosol | 1.2.1.- | g.28918.CDS.805 | -
Gamma-glutamyl-gamma aminobutyric acid dehydrogenase, NAD | gamma-glutamyl-gamma-butyraldehyde + H2O + NAD+ ⇌ gamma-glutamyl-gamma aminobutyric acid + 2 H+ + NADH | cytosol | 1.2.1.- | g.28918.CDS.805 | -
methylthioadenosine nucleosidase | 5-Methylthioadenosine + H2O → 5-Methylthio-D-ribose + Adenine | cytosol | 3.2.2.16 | g.28918.CDS.1532 and g.28918.CDS.1532 | -
L-ProlineNADP+ 5-oxidoreductase | NADP+ + L-proline ⇌ 1-Pyrroline-5-carboxylate + 2 H+ + NADPH | cytosol | 1.5.1.2 | 997884.3.peg.806 | -
L-ProlineNAD+ 5-Oxidoreductase | NAD+ + L-proline → 1-Pyrroline-5-carboxylate + 2 H+ + NADH | cytosol | 1.5.1.2, 1.5.99.8 | g.28918.CDS.233 | -
Spermidine acetyltransferase | Acetyl-CoA + Spermidine → N(1)-acetylspermidinium(2+) + CoA + H+ | cytosol | 2.3.1.57 | g.28918.CDS.2149 | -
Spermidine acetyltransferase (N8) | Acetyl-CoA + Spermidine → CoA + H+ + N(8)-acetylspermidinium(2+) | cytosol | 2.3.1.57, 2.6.1.29 | g.28918.CDS.2149 | -
N-succinyl-L-citrulline desuccinylase (spontaneous) | H2O + N-succinyl-L-citrulline → L-citrulline + H+ + Succinate | cytosol | - | - | -
urease | H2O + 2 H+ + Urea → CO2 + 2 Ammonium | cytosol | 3.5.1.5 | g.28918.CDS.2798 | -

Subsystem: Arginine and proline metabolism